Path2Models BMID000000140569: Reactions with no subsystem (part 2 of 4)
Organism: Synechococcus sp. (strain CC9605)
644 reactions and 346 genes.

172. RXN-14014
   (4S)-4-hydroxy-2,3,4,5-tetrahydro-(2S)-dipicolinate + NADPH + H(+) <-> (S)-2,3,4,5-tetrahydrodipicolinate(2-) + NADP(+) + H2O  (intracellular)
   Genes: MetaCyc_GJ7R_1872_MONOMER

173. MNXR62516_i, EC 1.2.1.-
   H(+) + H(+) + apo-4'-lycopenoate + NADPH <-> apo-4'-lycopenal + H2O + NADP(+)  (intracellular)
   Genes: MetaCyc_GJ7R_519_MONOMER

174. MNXR24132_i, EC 1.3.1.10
   H(+) + a trans-Δ3-cis-Δ5-dodecenoyl-[acp] + NADPH <-> a cis-Δ5-dodecenoyl-[acp] + NADP(+)  (intracellular)

175. MNXR37315_i, EC 2.3.1.41
   a 3-oxo-cis-Δ7-tetradecenoyl-[acp] + CO(2) + holo-[acyl-carrier protein] <-> a cis-Δ5-dodecenoyl-[acp] + a malonyl-[acp]  (intracellular)
   Genes: MetaCyc_GJ7R_127_MONOMER or MetaCyc_GJ7R_2445_MONOMER

176. MNXR19386_i, EC 2.3.1.180
   CoA + CO(2) + an acetoacetyl-[acp] <-> acetyl-CoA(4-) + a malonyl-[acp]  (intracellular)
   Genes: MetaCyc_GJ7R_2263_MONOMER

177. MNXR62388_i, EC 2.3.1.180
   a 3-oxo-glutaryl-[acp] methyl ester + CoA + CO(2) <-> a malonyl-[acp] + malonyl-CoA methyl ester  (intracellular)

178. MNXR64084_i, EC 2.3.1.41
   a cis-delta15-C34:1-[acp] + a malonyl-[acp] <-> a cis-delta17-3-oxo-C36:1-[acp] + CO(2) + holo-[acyl-carrier protein]  (intracellular)
   Genes: MetaCyc_GJ7R_127_MONOMER or MetaCyc_GJ7R_2445_MONOMER

179. MNXR64009_i, EC 2.3.1.41
   a cis-delta17-C36:1-[acp] + a malonyl-[acp] <-> a cis-delta19-3-oxo-C38:1-[acp] + CO(2) + holo-[acyl-carrier protein]  (intracellular)
   Genes: MetaCyc_GJ7R_127_MONOMER or MetaCyc_GJ7R_2445_MONOMER

180. MNXR64020_i, EC 2.3.1.41
   a cis-delta11-3-oxo-C30:1-[acp] + CO(2) + holo-[acyl-carrier protein] <-> a cis-delta9-C28:1-[acp] + a malonyl-[acp]  (intracellular)
   Genes: MetaCyc_GJ7R_127_MONOMER or MetaCyc_GJ7R_2445_MONOMER

181. MNXR64045_i, EC 2.3.1.41
   a cis-delta5-C24:1-[acp] + a malonyl-[acp] <-> a cis-delta7-3-oxo-C26:1-[acp] + CO(2) + holo-[acyl-carrier protein]  (intracellular)
   Genes: MetaCyc_GJ7R_127_MONOMER or MetaCyc_GJ7R_2445_MONOMER

182. MNXR37885_i, EC 2.3.1.41
   CO(2) + a 3-oxo-palmitoyl-[acp] + holo-[acyl-carrier protein] <-> a myristoyl-[acp] + a malonyl-[acp]  (intracellular)
   Genes: MetaCyc_GJ7R_127_MONOMER or MetaCyc_GJ7R_2445_MONOMER

183. MNXR23953_i, EC 1.3.1.9
   H(+) + NADH(2-) + a trans tetradec-2-enoyl-[acp] <-> a myristoyl-[acp] + NAD(+)  (intracellular)
   Genes: MetaCyc_GJ7R_223_MONOMER

184. MNXR63797_i, EC 2.3.1.41
   H(+) + a myristoyl-[acp] + malonyl-CoA <-> CoA + CO(2) + a 3-oxo-palmitoyl-[acp]  (intracellular)
   Genes: MetaCyc_GJ7R_127_MONOMER or MetaCyc_GJ7R_2445_MONOMER

185. MNXR63708_i, EC 2.5.1.74
   H(+) + all-trans-Heptaprenyl diphosphate + 1,4-dihydroxy-2-naphthoate <-> diphosphate(3-) + CO(2) + demethylmenaquinol-7  (intracellular)

186. MNXR62488_i, EC 2.1.1.163
   H(+) + menaquinol-7 + S-adenosyl-L-homocysteine <-> S-adenosyl-L-methionine + demethylmenaquinol-7  (intracellular)
   Genes: MetaCyc_GJ7R_837_MONOMER

187. S-adenosyl-L-methionine:cycloartenol 24-C-methyltransferase, EC 2.1.1.142
   H(+) + S-adenosyl-L-homocysteine + (24R)-24-methylcycloart-25-en-3beta-ol <-> cycloartenol + S-adenosyl-L-methionine  (intracellular)
   Genes: MetaCyc_GJ7R_325_MONOMER

188. MNXR4115_i, EC 2.1.1.130
   H(+) + precorrin-3A(7-) + S-adenosyl-L-homocysteine <-> S-adenosyl-L-methionine + precorrin-2(7-)  (intracellular)
   Genes: MetaCyc_GJ7R_2068_MONOMER

189. MNXR6043_i, EC 2.1.1.107
   S-adenosyl-L-homocysteine + precorrin-2(7-) <-> S-adenosyl-L-methionine + precorrin-1(8-)  (intracellular)
   Genes: MetaCyc_GJ7R_2715_MONOMER

190. S-adenosyl-L-methionine:uroporphyrinogen-III C-methyltransferase, EC 2.1.1.107
   H(+) + S-adenosyl-L-homocysteine + precorrin-1(8-) <-> S-adenosyl-L-methionine + uroporphyrinogen III(8-)  (intracellular)
   Genes: MetaCyc_GJ7R_2715_MONOMER

191. MNXR36765_i, EC 2.1.1.131
   2 H(+) + precorrin-4(8-) + S-adenosyl-L-homocysteine <-> S-adenosyl-L-methionine + precorrin-3B  (intracellular)
   Genes: MetaCyc_GJ7R_338_MONOMER

192. MNXR37816_i, EC 2.1.1.131
   H(+) + S-adenosyl-L-methionine + cobalt-precorrin-3 <-> S-adenosyl-L-homocysteine + cobalt-precorrin-4  (intracellular)
   Genes: MetaCyc_GJ7R_338_MONOMER

193. MNXR37817_i, EC 2.1.1.133
   S-adenosyl-L-homocysteine + cobalt-precorrin-5A <-> S-adenosyl-L-methionine + cobalt-precorrin-4  (intracellular)
   Genes: MetaCyc_GJ7R_651_MONOMER

194. MNXR36762_i, EC 2.1.1.201
   H(+) + 5-methoxy-2-methyl-3-octaprenylhydroquinone + S-adenosyl-L-homocysteine <-> S-adenosyl-L-methionine + 6-methoxy-2-octaprenylhydroquinone  (intracellular)
   Genes: MetaCyc_GJ7R_837_MONOMER

195. MNXR36761_i, EC 1.14.13.-
   H2O + NADP(+) + 6-methoxy-2-octaprenylhydroquinone <-> H(+) + 2-methoxy-6-(all-trans-octaprenyl)phenol + dioxygen + NADPH  (intracellular)
   Genes: MetaCyc_GJ7R_1875_MONOMER

196. superoxide:superoxide oxidoreductase, EC 1.15.1.1
   2 H(+) + 2 superoxide <-> hydrogen peroxide + dioxygen  (intracellular)
   Genes: MetaCyc_GJ7R_1547_MONOMER

197. MNXR58084_i, EC 1.14.99.33
   2 H2O + crepenynate + NADP(+) <-> H(+) + linoleate + dioxygen + NADPH  (intracellular)
   Genes: MetaCyc_GJ7R_2017_MONOMER

198. MNXR2015_i, EC 6.2.1.3
   diphosphate(3-) + AMP + linoleoyl-CoA(4-) <-> CoA + linoleate + ATP  (intracellular)
   Genes: MetaCyc_GJ7R_2057_MONOMER

199. MNXR62055_i, EC 1.14.-.-
   H2O + 3-demethylubiquinol-8 + an oxidized electron acceptor <-> 5-methoxy-2-methyl-3-octaprenylhydroquinone + AH2 + dioxygen  (intracellular)
   Genes: MetaCyc_GJ7R_1875_MONOMER

200. MNXR62678_i, EC 1.3.99.-
   3-oxo-23,24-bisnorchol-4-en-22-oyl-CoA + an oxidized electron acceptor <-> 3-oxo-23,24-bisnorchol-4,17(20)-dien-22-oyl-CoA + AH2  (intracellular)

201. MNXR22339_i, EC 4.2.1.-
   3-oxo-23,24-bisnorchol-4,17(20)-dien-22-oyl-CoA + H2O <-> 3-oxo-23,24-bisnorchol-4-en-17-ol-22-oyl-CoA  (intracellular)

202. MNXR62679_i, EC 2.3.1.-
   androstenedione + propanoyl-CoA <-> 3-oxo-23,24-bisnorchol-4-en-17-ol-22-oyl-CoA  (intracellular)

203. MNXR62673_i, EC 1.3.99.-
   3-oxochol-4-en-24-oyl-CoA + an oxidized electron acceptor <-> 3-oxochol-4,22-dien-24-oyl-CoA + AH2  (intracellular)

204. MNXR62671_i, EC 1.3.99.-
   AH2 + 3-oxocholest-4,24-dien-26-oyl-CoA <-> 3-oxocholest-4-en-26-oyl-CoA + an oxidized electron acceptor  (intracellular)

205. MNXR62670_i, EC 6.2.1.3
   2 H(+) + 3-oxocholest-4-en-26-oate + CoA + ATP <-> diphosphate(3-) + AMP + 3-oxocholest-4-en-26-oyl-CoA  (intracellular)
   Genes: MetaCyc_GJ7R_2057_MONOMER

206. MNXR20176_i, EC 6.3.4.15
   a biotinylated [BCCP monomer] + diphosphate(3-) + AMP <-> a [biotin-carboxyl-carrier protein monomer] + ATP + biotin  (intracellular)
   Genes: MetaCyc_GJ7R_616_MONOMER

207. MNXR49040_i, EC 2.8.1.6
   H(+) + biotin + 2 5'-deoxyadenosine + 2 L-methionine zwitterion + an unsulfurated sulfur acceptor <-> dethiobiotin(1-) + 2 S-adenosyl-L-methionine + S-sulfanyl-[acceptor]  (intracellular)
   Genes: MetaCyc_GJ7R_1672_MONOMER

208. MNXR49618_i
   an L-cysteine desulfurase + S-sulfanyl-[acceptor] <-> an [L-cysteine desulfurase]-S-sulfanyl-L-cysteine + a sulfur acceptor  (intracellular)
   Genes: MetaCyc_GJ7R_2334_MONOMER or MetaCyc_GJ7R_2331_MONOMER

209. MNXR24160_i, EC 2.8.1.7
   L-cysteine zwitterion + an L-cysteine desulfurase <-> L-alanine zwitterion + an [L-cysteine desulfurase]-S-sulfanyl-L-cysteine  (intracellular)
   Genes: MetaCyc_GJ7R_2334_MONOMER or MetaCyc_GJ7R_2331_MONOMER

210. MNXR22265_i
   AMP + an L-cysteine desulfurase + a thiocarboxy-adenylated-[ThiS-Protein] <-> an [L-cysteine desulfurase]-S-sulfanyl-L-cysteine + a carboxy-adenylated-[ThiS sulfur-carrier protein]  (intracellular)

211. MNXR22178_i, EC 2.8.1.11
   a carboxy-adenylated small subunit of molybdopterin synthase + an [L-cysteine desulfurase]-S-sulfanyl-L-cysteine <-> a thiocarboxylated small subunit of molybdopterin synthase + AMP + an L-cysteine desulfurase  (intracellular)

212. MNXR63500_i, EC 2.8.1.12
   2 a small subunit of molybdopterin synthase + molybdopterin(3-) <-> 2 a thiocarboxylated small subunit of molybdopterin synthase + precursor Z + H2O  (intracellular)
   Genes: MetaCyc_GJ7R_2713_MONOMER

213. MNXR9544_i, EC 4.1.99.18
   diphosphate(3-) + precursor Z <-> GTP  (intracellular)
   Genes: MetaCyc_GJ7R_2701_MONOMER

214. MNXR24017_i, EC 2.7.7.73
   diphosphate(3-) + a carboxy-adenylated-[ThiS sulfur-carrier protein] <-> a ThiS sulfur-carrier protein + ATP  (intracellular)

215. MNXR24802_i, EC 2.8.1.10
   2-iminoacetate + 1-deoxy-D-xylulose 5-phosphate(2-) + a thiocarboxy-adenylated-[ThiS-Protein] <-> a ThiS sulfur-carrier protein + 2 H2O + (R,Z)- 2-(2-carboxy-4-methylthiazol-5(2H)-ylidene)ethyl phosphate  (intracellular)
   Genes: MetaCyc_GJ7R_55_MONOMER

216. MNXR62641_i, EC 2.5.1.3
   2 H(+) + 2-Methyl-4-amino-5-hydroxymethylpyrimidine diphosphate + (R,Z)- 2-(2-carboxy-4-methylthiazol-5(2H)-ylidene)ethyl phosphate <-> diphosphate(3-) + CO(2) + thiamine(1+) monophosphate(2-)  (intracellular)
   Genes: MetaCyc_GJ7R_929_MONOMER

217. MNXR63289_i
   H(+) + 2-acetyllactate + an oxidized electron acceptor <-> CO(2) + butane-2,3-dione + AH2  (intracellular)

218. MNXR57578_i, EC 4.1.99.19
   2 H(+) + 2-iminoacetate + 5'-deoxyadenosine + L-methionine zwitterion + 4-methylphenol + an oxidized electron acceptor <-> S-adenosyl-L-methionine + AH2 + L-tyrosine zwitterion  (intracellular)

219. NADH:acceptor oxidoreductase, EC 1.6.99.3, 1.6.99.5
   H(+) + NADH(2-) + an oxidized electron acceptor <-> AH2 + NAD(+)  (intracellular)
   Genes: MetaCyc_GJ7R_209_MONOMER or MetaCyc_GJ7R_388_MONOMER or MetaCyc_GJ7R_2455_MONOMER or MetaCyc_GJ7R_621_MONOMER or MetaCyc_GJ7R_787_MONOMER or MetaCyc_GJ7R_788_MONOMER or MetaCyc_GJ7R_1065_MONOMER or MetaCyc_GJ7R_2459_MONOMER or MetaCyc_GJ7R_2460_MONOMER

220. MNXR61977_i, EC 1.14.99.3
   2 H(+) + 3 AH2 + heme b + 3 dioxygen <-> Fe(2+) + 3 H2O + biliverdin(2-) + carbon monoxide + 3 an oxidized electron acceptor  (intracellular)
   Genes: MetaCyc_GJ7R_170_MONOMER

221. MNXR63433_i, EC 1.3.99.-
   AH2 + neurosporene <-> all-trans-zeta-carotene + an oxidized electron acceptor  (intracellular)
   Genes: MetaCyc_GJ7R_1128_MONOMER or MetaCyc_GJ7R_2414_MONOMER

222. MNXR62188_i
   AH2 + 1'-hydroxy-γ-carotene <-> rhodopin + an oxidized electron acceptor  (intracellular)

223. MNXR62596_i, EC 1.3.99.-
   AH2 + lycopene <-> an oxidized electron acceptor + neurosporene  (intracellular)
   Genes: MetaCyc_GJ7R_1941_MONOMER

224. MNXR61465_i, EC 1.3.7.2
   reduced ferredoxin + biliverdin(2-) <-> 15,16-dihydrobiliverdin  (intracellular)
   Genes: MetaCyc_GJ7R_437_MONOMER

225. MNXR22215_i
   2 Fe(2+) + 2 dioxygen <-> 2 Fe(3+) + 2 superoxide  (intracellular)

226. MNXR62621_i
   H(+) + Fe(2+) + hydrogen peroxide <-> Fe(3+) + H2O + hydroxyl  (intracellular)

227. MNXR62620_i
   2 CO(2) + methanethiol + ethene <-> 4-methylthio-2-oxobutanoate + hydroxyl  (intracellular)

228. MNXR62372_i
   H(+) + 8-oxo-dGTP <-> dGTP(3-) + hydroxyl  (intracellular)

229. MNXR62371_i
   H(+) + 8-oxo-GTP <-> GTP + hydroxyl  (intracellular)

230. MNXR24366_i
   H2O + dGTP(3-) + an oxidized flavodoxin <-> a reduced flavodoxin + GTP  (intracellular)

231. MNXR62120_i
   H2O + 2'-deoxyribonucleoside triphosphate + an oxidized flavodoxin <-> a reduced flavodoxin + ribonucleoside triphosphate  (intracellular)
   Genes: MetaCyc_GJ7R_817_MONOMER or MetaCyc_GJ7R_1314_MONOMER

232. MNXR24365_i
   H2O + dATP + an oxidized flavodoxin <-> ATP + a reduced flavodoxin  (intracellular)

233. MNXR24363_i
   H2O + dCTP(3-) + an oxidized flavodoxin <-> a reduced flavodoxin + CTP(3-)  (intracellular)

234. MNXR24364_i
   H2O + an oxidized flavodoxin + dUTP(3-) <-> UTP (3-) + a reduced flavodoxin  (intracellular)

235. RXN-13837
   7-oxoheptanoyl-[acyl-carrier-protein]: + an oxidized flavodoxin + H2O <-> a pimelyl-[acp] + a reduced flavodoxin + H(+)  (intracellular)

236. RXN-13834
   acyl-[acyl-carrier protein] + 2 a reduced flavodoxin + 3 dioxygen <-> a pimelyl-[acp] + an n-alkanal + 2 an oxidized flavodoxin + 3 H2O + H(+)  (intracellular)

237. RXN-13991
   a 7,8-dihydroxy-long-chain acyl-[acp]: + dioxygen + a reduced flavodoxin <-> 7-oxoheptanoyl-[acyl-carrier-protein]: + an n-alkanal + 2 H2O + an oxidized flavodoxin  (intracellular)

238. RXN-13836
   a 7-hydroxy-long-chain acyl-[acp]: + a reduced flavodoxin + dioxygen <-> a 7,8-dihydroxy-long-chain acyl-[acp]: + an oxidized flavodoxin + H2O  (intracellular)

239. RXN-13835
   acyl-[acyl-carrier protein] + a reduced flavodoxin + dioxygen <-> a 7-hydroxy-long-chain acyl-[acp]: + an oxidized flavodoxin + H2O  (intracellular)

240. MNXR14429_i, EC 3.1.3.2, 3.6.1.29, 3.6.1.5
   H(+) + 2 H(+) + UMP(2-) + 2 phosphate <-> UTP (3-) + 2 H2O  (intracellular)

241. MNXR9881_i, EC 3.6.1.5
   2 H2O + CTP(3-) <-> H(+) + 2 H(+) + CMP + 2 phosphate  (intracellular)

242. MNXR63932_i, EC 2.7.7.41
   H(+) + a 1,2-diacylglycerol-3-phosphate + CTP(3-) <-> diphosphate(3-) + a CDP-2,3,4-saturated-diacylglycerol  (intracellular)
   Genes: MetaCyc_GJ7R_1663_MONOMER

243. MNXR64146_i, EC 6.2.1.-
   diphosphate(3-) + AMP + a (R)-2-hydroxy straight chain 2,3,4-saturated fatty acyl CoA <-> CoA + ATP + a (R)-2-hydroxy straight chain 2,3,4-saturated fatty acid  (intracellular)

244. MNXR14612_i, EC 2.7.7.48, 2.7.7.6
   diphosphate(3-) + RNA <-> RNA + ribonucleoside triphosphate  (intracellular)
   Genes: MetaCyc_GJ7R_364_MONOMER or MetaCyc_GJ7R_813_MONOMER or MetaCyc_GJ7R_2112_MONOMER or MetaCyc_GJ7R_2113_MONOMER or MetaCyc_GJ7R_2114_MONOMER or MetaCyc_GJ7R_2208_MONOMER

245. MNXR17217_i, EC 2.7.7.56, 2.7.7.8
   RNA + ribonucleoside diphosphate <-> RNA + phosphate  (intracellular)
   Genes: MetaCyc_GJ7R_595_MONOMER or MetaCyc_GJ7R_276_MONOMER

246. MNXR61660_i, EC 3.1.27.1, 3.1.27.5
   RNA + H2O <-> a 3' phosphooligonucleotide + nucleoside 3'-phosphate  (intracellular)
   Genes: MetaCyc_GJ7R_1375_MONOMER

247. 2'-Deoxyribonucleoside triphosphate:oxydized-thioredoxin 2'-oxidoreductase, EC 1.17.4.2
   thioredoxin + ribonucleoside triphosphate <-> thioredoxin disulfide + H2O + 2'-deoxyribonucleoside triphosphate  (intracellular)
   Genes: MetaCyc_GJ7R_817_MONOMER or MetaCyc_GJ7R_1314_MONOMER

248. Deoxynucleoside triphosphate:DNA deoxynucleotidyltransferase, EC 2.7.7.31, 2.7.7.49, 2.7.7.7
   2'-deoxyribonucleoside triphosphate + DNA <-> diphosphate(3-) + DNA  (intracellular)
   Genes: MetaCyc_GJ7R_1_MONOMER or MetaCyc_GJ7R_63_MONOMER or MetaCyc_GJ7R_73_MONOMER or MetaCyc_GJ7R_1177_MONOMER or MetaCyc_GJ7R_1194_MONOMER or MetaCyc_GJ7R_1214_MONOMER or MetaCyc_GJ7R_2011_MONOMER or MetaCyc_GJ7R_2438_MONOMER

249. MNXR36914_i, EC 3.2.2.23
   DNA + 2,6-diamino-5-formamido-4-hydroxypyrimidine <-> a DNA containing ring-opened 7-methylguanine + H2O  (intracellular)
   Genes: MetaCyc_GJ7R_514_MONOMER

250. MNXR61938_i, EC 6.5.1.2
   DNA + NAD(+) + (deoxynucleotides)(m) <-> AMP + beta-nicotinamide D-ribonucleotide + (deoxynucleotides)(m)  (intracellular)
   Genes: MetaCyc_GJ7R_2611_MONOMER

251. MNXR61937_i, EC 6.5.1.1
   diphosphate(3-) + AMP + deoxyribonucleotide <-> deoxyribonucleotide + ATP + (deoxynucleotides)(m)  (intracellular)
   Genes: MetaCyc_GJ7R_1502_MONOMER

252. MNXR61655_i, EC 3.1.26.4
   H2O + a RNA-DNA hybrid <-> DNA + a nucleoside monophosphate  (intracellular)
   Genes: MetaCyc_GJ7R_322_MONOMER or MetaCyc_GJ7R_2525_MONOMER

253. MNXR61637_i, EC 3.1.11.6
   H2O + single-stranded DNA <-> a single-stranded oligodeoxyribonucleotide + a nucleoside monophosphate  (intracellular)
   Genes: MetaCyc_GJ7R_2377_MONOMER or MetaCyc_GJ7R_2376_MONOMER

254. MNXR37944_i, EC 3.1.13.1
   a tRNA precursor with a 5' extension and a long 3' trailer <-> a tRNA precursor with a 5' extension + a nucleoside monophosphate  (intracellular)
   Genes: MetaCyc_GJ7R_1375_MONOMER

255. MNXR37999_i, EC 2.7.7.56
   ribonucleoside diphosphate + a tRNA precursor with a 5' extension <-> a tRNA precursor with a 5' extension and a short 3' extension + phosphate  (intracellular)
   Genes: MetaCyc_GJ7R_276_MONOMER

256. MNXR24313_i, EC 3.1.26.12
   a polycistronic tRNA precursor <-> a tRNA precursor with a 5' extension and a short 3' extension + a polycistronic tRNA precursor  (intracellular)
   Genes: MetaCyc_GJ7R_321_MONOMER

257. MNXR37998_i, EC 3.1.13.1
   a tRNA precursor with a 5' extension and a long 3' trailer <-> a tRNA precursor with a 5' extension and a short 3' extension + a nucleoside monophosphate  (intracellular)
   Genes: MetaCyc_GJ7R_1375_MONOMER

258. MNXR38001_i, EC 3.1.13.5
   a tRNA precursor with a 5' extension and a short 3' extension <-> a tRNA precursor with a 5' extension + a nucleoside monophosphate  (intracellular)

259. MNXR24308_i, EC 3.1.26.5
   a tRNA precursor with a 5' extension <-> a single-stranded RNA + an uncharged tRNA  (intracellular)

260. MNXR24321_i, EC 3.1.26.12
   RNase E mRNA processing substrate <-> RNase E processing product mRNA + a single-stranded RNA  (intracellular)
   Genes: MetaCyc_GJ7R_321_MONOMER

261. MNXR19661_i, EC 3.1.26.12
   RNase E degradation substrate mRNA <-> a single-stranded RNA  (intracellular)
   Genes: MetaCyc_GJ7R_321_MONOMER

262. MNXR24322_i, EC 3.1.26.12
   5S rRNA + 2 a single-stranded RNA <-> 9S rRNA  (intracellular)
   Genes: MetaCyc_GJ7R_321_MONOMER

263. MNXR24323_i, EC 3.1.26.12
   RNase G degradation substrate mRNA <-> 2 a single-stranded RNA  (intracellular)
   Genes: MetaCyc_GJ7R_321_MONOMER

264. MNXR19663_i, EC 3.1.26.3
   RNase III mRNA processing substrate <-> RNase III processing product mRNA + 2 a single-stranded RNA  (intracellular)
   Genes: MetaCyc_GJ7R_151_MONOMER

265. MNXR19665_i, EC 3.1.26.5
   a tRNA precursor with a 5' extension and a short 3' extension <-> a single-stranded RNA + a tRNA precursor with a short 3' extension  (intracellular)
   Genes: MetaCyc_GJ7R_604_MONOMER

266. MNXR38000_i, EC 2.7.7.56
   ribonucleoside diphosphate + an uncharged tRNA <-> a tRNA precursor with a short 3' extension + phosphate  (intracellular)
   Genes: MetaCyc_GJ7R_276_MONOMER

267. MNXR38002_i, EC 3.1.13.5
   a tRNA precursor with a short 3' extension <-> an uncharged tRNA + a nucleoside monophosphate  (intracellular)

268. MNXR38004_i, EC 3.1.13.1
   a nucleoside monophosphate <-> mutated tRNA  (intracellular)
   Genes: MetaCyc_GJ7R_1375_MONOMER

269. MNXR36848_i, EC 3.1.13.1
   a nucleoside monophosphate <-> RNase II degradation substrate mRNA  (intracellular)
   Genes: MetaCyc_GJ7R_1375_MONOMER

270. MNXR36946_i, EC 3.6.1.19
   H2O + ribonucleoside triphosphate <-> H(+) + diphosphate(3-) + a nucleoside monophosphate  (intracellular)
   Genes: MetaCyc_GJ7R_2649_MONOMER

271. 5'-ribonucleotide phosphohydrolase, EC 3.1.3.31, 3.1.3.5
   H2O + a nucleoside monophosphate <-> ribonucleoside + phosphate  (intracellular)
   Genes: MetaCyc_GJ7R_932_MONOMER

272. MNXR36846_i, EC 3.1.11.2
   DNA <-> DNA + a nucleoside monophosphate  (intracellular)
   Genes: MetaCyc_GJ7R_689_MONOMER

273. MNXR20784_i, EC 6.3.4.5
   H(+) + canavaninosuccinate + diphosphate(3-) + AMP <-> O-ureidohomoserine + ATP + L-aspartate(1-)  (intracellular)
   Genes: MetaCyc_GJ7R_2740_MONOMER

274. N-Acyl-L-aspartate amidohydrolase, EC 3.5.1.15
   H2O + N-acyl-L-aspartic acid <-> L-aspartate(1-) + fatty acid anion  (intracellular)
   Genes: MetaCyc_GJ7R_541_MONOMER

275. Acyl phosphate phosphohydrolase, EC 3.6.1.7
   H(+) + fatty acid anion + phosphate <-> acyl monophosphate + H2O  (intracellular)
   Genes: MetaCyc_GJ7R_1965_MONOMER

276. aldehyde:NADP+ oxidoreductase, EC 1.2.1.4, 1.2.1.5
   H2O + aldehyde + NADP(+) <-> 2 H(+) + NADPH + fatty acid anion  (intracellular)
   Genes: MetaCyc_GJ7R_519_MONOMER

277. MNXR20824_i, EC 3.5.4.n2
   H2O + GTP <-> H(+) + diphosphate(3-) + 7,8-dihydro-D-neopterin 2',3'-cyclic phosphate(1-) + formate  (intracellular)
   Genes: MetaCyc_GJ7R_2701_MONOMER or MetaCyc_GJ7R_2709_MONOMER

278. Formyl-L-methionyl peptide amidohydrolase, EC 3.5.1.88
   H2O + formyl-L-methionyl peptide <-> H(+) + formate + methionyl peptide  (intracellular)
   Genes: MetaCyc_GJ7R_2326_MONOMER

279. GTP 7,8-8,9-dihydrolase, EC 3.5.4.16
   H2O + GTP <-> H(+) + formate + 7,8-dihydroneopterin 3'-triphosphate(4-)  (intracellular)
   Genes: MetaCyc_GJ7R_2701_MONOMER or MetaCyc_GJ7R_2709_MONOMER or MetaCyc_GJ7R_760_MONOMER

280. glycinamide ribonucleotide transformylase, EC 2.1.2.-
   H(+) + N(2)-formyl-N(1)-(5-phospho-D-ribosyl)glycinamide(2-) + ADP + phosphate <-> ATP + formate + N(1)-(5-phospho-D-ribosyl)glycinamide(1-)  (intracellular)
   Genes: MetaCyc_GJ7R_2749_MONOMER

281. MNXR63860_i, EC 2.7.7.77
   H(+) + MoO2-molybdopterin cofactor + GTP <-> diphosphate(3-) + Mo(VI)-molybdopterin guanine dinucleotide  (intracellular)
   Genes: MetaCyc_GJ7R_2702_MONOMER

282. MNXR55224_i, EC 2.5.1.74
   H(+) + 1,4-dihydroxy-2-naphthoate + all-trans-Octaprenyl diphosphate <-> diphosphate(3-) + CO(2) + 2-demethylmenaquinol-8  (intracellular)
   Genes: MetaCyc_GJ7R_2497_MONOMER

283. MNXR710_i, EC 2.1.1.163
   H(+) + S-adenosyl-L-homocysteine + menaquinol-8 <-> S-adenosyl-L-methionine + 2-demethylmenaquinol-8  (intracellular)
   Genes: MetaCyc_GJ7R_837_MONOMER

284. MNXR1632_i, EC 2.1.1.64
   H(+) + S-adenosyl-L-homocysteine + ubiquinol-8 <-> S-adenosyl-L-methionine + 3-demethylubiquinol-8  (intracellular)

285. MNXR24845_i, EC 2.1.1.33
   S-adenosyl-L-homocysteine + N7-methylguanine46 in tRNA <-> guanine46 in tRNA + S-adenosyl-L-methionine  (intracellular)
   Genes: MetaCyc_GJ7R_286_MONOMER

286. MNXR9218_i, EC 2.1.1.195
   2 H(+) + S-adenosyl-L-homocysteine + cobalt-precorrin-6A <-> S-adenosyl-L-methionine + cobalt-precorrin-5B  (intracellular)
   Genes: MetaCyc_GJ7R_46_MONOMER

287. MNXR9226_i, EC 3.7.1.12
   H2O + cobalt-precorrin-5A <-> H(+) + cobalt-precorrin-5B + acetaldehyde  (intracellular)
   Genes: MetaCyc_GJ7R_338_MONOMER

288. MNXR1047_i, EC 1.11.1.6
   2 H2O + acetaldehyde <-> hydrogen peroxide + ethanol  (intracellular)
   Genes: MetaCyc_GJ7R_185_MONOMER

289. MNXR5286_i, EC 2.1.1.107
   H(+) + 2 S-adenosyl-L-homocysteine + precorrin-2(7-) <-> 2 S-adenosyl-L-methionine + uroporphyrinogen III(8-)  (intracellular)
   Genes: MetaCyc_GJ7R_2715_MONOMER

290. MNXR9219_i, EC 2.1.1.196
   2 H(+) + S-adenosyl-L-methionine + cobalt-precorrin-7 <-> CO(2) + S-adenosyl-L-homocysteine + cobalt-precorrin-8x  (intracellular)

291. MNXR37818_i
   cobalt-precorrin-8x <-> cobyrinate  (intracellular)
   Genes: MetaCyc_GJ7R_74_MONOMER

292. MNXR63614_i, EC 6.3.5.11
   2 H2O + 2 ATP + 2 L-glutamine zwitterion + cobyrinate <-> 3 H(+) + 2 ADP + 2 L-glutamate + 2 phosphate + cob(II)yrinic acid a,c diamide(4-)  (intracellular)
   Genes: MetaCyc_GJ7R_1964_MONOMER

293. MNXR62101_i, EC 1.16.8.1
   3 H(+) + flavin mononucleotide + 2 cob(I)yrinate a,c-diamide <-> FMNH2 + 2 cob(II)yrinic acid a,c diamide(4-)  (intracellular)
   Genes: MetaCyc_GJ7R_1624_MONOMER

294. MNXR37110_i, EC 6.3.2.17
   ATP + an N10-formyl-tetrahydrofolate + L-glutamate <-> ADP + an N10-formyl-tetrahydrofolate + phosphate  (intracellular)
   Genes: MetaCyc_GJ7R_888_MONOMER

295. MNXR22733_i, EC 3.5.4.9
   5,10-methenyl-tetrahydropteroyl-[γ-Glu](n) + H2O <-> an N10-formyl-tetrahydrofolate  (intracellular)
   Genes: MetaCyc_GJ7R_1972_MONOMER

296. MNXR37935_i, EC 6.3.2.17
   a 5,10-methylene-tetrahydrofolate + ATP + L-glutamate <-> a 5,10-methylene-tetrahydrofolate + ADP + phosphate  (intracellular)
   Genes: MetaCyc_GJ7R_888_MONOMER

297. MNXR37108_i, EC 6.3.2.17
   a tetrahydrofolate-glutamate + ATP + L-glutamate <-> a tetrahydrofolate-glutamate + ADP + phosphate  (intracellular)
   Genes: MetaCyc_GJ7R_888_MONOMER

298. MNXR17541_i, EC 2.1.1.-
   H(+) + S-adenosyl-L-homocysteine + cobalt-precorrin-7 <-> S-adenosyl-L-methionine + cobalt-precorrin-6B  (intracellular)

299. MNXR1262_i
   H(+) + cobalt-precorrin-6A + NADPH <-> cobalt-precorrin-6B + NADP(+)  (intracellular)

300. MNXR20331_i, EC 1.3.1.10
   H(+) + a trans-2-enoyl-[acyl-carrier protein] + NADPH <-> NADP(+) + a 2,3,4-saturated fatty acyl-[acp]  (intracellular)

301. MNXR20330_i, EC 1.3.1.9
   H(+) + NADH(2-) + a trans-2-enoyl-[acyl-carrier protein] <-> a 2,3,4-saturated fatty acyl-[acp] + NAD(+)  (intracellular)
   Genes: MetaCyc_GJ7R_223_MONOMER

302. MNXR36837_i, EC 2.3.1.41
   CO(2) + a 3-oxoacyl-[acp] + holo-[acyl-carrier protein] <-> a 2,3,4-saturated fatty acyl-[acp] + a malonyl-[acp]  (intracellular)
   Genes: MetaCyc_GJ7R_2263_MONOMER or MetaCyc_GJ7R_127_MONOMER or MetaCyc_GJ7R_2445_MONOMER

303. MNXR64034_i, EC 2.3.1.41
   a cis-delta11-C30:1-[acp] + a malonyl-[acp] <-> a cis-delta13-3-oxo-C32:1-[acp] + CO(2) + holo-[acyl-carrier protein]  (intracellular)
   Genes: MetaCyc_GJ7R_127_MONOMER or MetaCyc_GJ7R_2445_MONOMER

304. MNXR64039_i, EC 1.1.1.100
   H(+) + a cis-delta13-3-oxo-C32:1-[acp] + NADPH <-> a cis-delta13-3-hydroxyC32:1-[acp] + NADP(+)  (intracellular)

305. RXN-14023
   glycolaldehyde + H(+) + NADPH <-> ethylene glycol + NADP(+)  (intracellular)
   Genes: MetaCyc_GJ7R_519_MONOMER

306. MNXR62701_i
   H(+) + NADPH + selenodiglutathione(2-) <-> H(+) + NADP(+) + glutathione + glutathioselenol(1-)  (intracellular)

307. MNXR62703_i
   H(+) + NADPH + glutathioselenol(1-) <-> NADP(+) + glutathione + hydrogen selenide  (intracellular)

308. MNXR20655_i, EC 1.8.4.-
   2 glutathione + an oxidized glutaredoxin <-> glutathione disulfide(2-) + a reduced glutaredoxin  (intracellular)

309. MNXR62674_i, EC 1.8.4.9
   3 H(+) + selenous acid + AMP + glutathione disulfide(2-) <-> 2 H(+) + adenosine 5'-phosphoselenate + 2 glutathione  (intracellular)

310. S-(2-Hydroxyacyl)glutathione hydrolase, EC 3.1.2.6
   H2O + S-(2-hydroxyacyl)glutathione <-> glutathione + 2-hydroxy carboxylate  (intracellular)
   Genes: MetaCyc_GJ7R_1000_MONOMER

311. MNXR23659_i, EC 2.3.2.2
   hypoglycin A + glutathione <-> hypoglycin B + L-cysteinylglycine  (intracellular)
   Genes: MetaCyc_GJ7R_1599_MONOMER

312. MNXR63158_i, EC 2.5.1.18
   glutathione + 4-hydroxynon-2-enal <-> 4-hydroxy-2-nonenal-glutathione conjugate  (intracellular)
   Genes: MetaCyc_GJ7R_540_MONOMER or MetaCyc_GJ7R_1825_MONOMER or MetaCyc_GJ7R_2406_MONOMER

313. MNXR20437_i, EC 2.5.1.18
   glutathione + RX <-> HX + a glutathione-toxin conjugate  (intracellular)
   Genes: MetaCyc_GJ7R_540_MONOMER or MetaCyc_GJ7R_1825_MONOMER or MetaCyc_GJ7R_2406_MONOMER

314. MNXR61974_i, EC 2.5.1.18
   H(+) + 2,4-dinitrophenyl-S-glutathione + Cl(-) <-> 1-chloro-2,4-dinitrobenzene + glutathione  (intracellular)
   Genes: MetaCyc_GJ7R_540_MONOMER or MetaCyc_GJ7R_1825_MONOMER or MetaCyc_GJ7R_2406_MONOMER

315. MNXR63718_i
   2 H(+) + 2 NADP(+) + 4 e(-) <-> 2 NADPH  (intracellular)
   Genes: MetaCyc_GJ7R_129_MONOMER

316. L-serine:NADP+ 3-oxidoreductase, EC 1.1.1.276
   2 H(+) + L-3-oxoalaninate + NADPH <-> NADP(+) + L-serine  (intracellular)
   Genes: MetaCyc_GJ7R_2662_MONOMER

317. MNXR37828_i, EC 1.14.13.-
   3 H(+) + NADP(+) + divinyl protochlorophyllide a <-> NADPH + 131-oxo-magnesium-protoporphyrin IX 13-monomethyl ester  (intracellular)

318. MNXR5632_i, EC 1.1.1.-, 1.1.1.42
   H(+) + oxalatosuccinate(3-) + NADPH <-> D-threo-isocitrate(3-) + NADP(+)  (intracellular)
   Genes: MetaCyc_GJ7R_165_MONOMER

319. MNXR444_i, EC 4.2.1.3
   H2O + cis-aconitate(3-) <-> D-threo-isocitrate(3-)  (intracellular)
   Genes: MetaCyc_GJ7R_2728_MONOMER

320. RXN-14047
   citrate <-> D-threo-isocitrate(3-)  (intracellular)
   Genes: MetaCyc_GJ7R_2728_MONOMER

321. MNXR3069_i, EC 1.1.1.42
   D-threo-isocitrate(3-) + NADP(+) <-> CO(2) + 2-oxoglutarate + NADPH  (intracellular)
   Genes: MetaCyc_GJ7R_165_MONOMER

322. MNXR19607_i, EC 1.2.4.2
   2 H(+) + a [2-oxoglutarate dehydrogenase E2 protein] N6-lipoyl-L-lysine + 2-oxoglutarate <-> a [2-oxoglutarate dehydrogenase E2 protein] N6-S-succinyldihydrolipoyl-L-lysine + CO(2)  (intracellular)

323. MNXR63852_i, EC 2.3.1.61
   H(+) + a [2-oxoglutarate dehydrogenase E2 protein] N6-dihydrolipoyl-L-lysine + succinyl-CoA <-> CoA + a [2-oxoglutarate dehydrogenase E2 protein] N6-S-succinyldihydrolipoyl-L-lysine  (intracellular)

324. MNXR63219_i
   H(+) + a 2(R)-hydroperoxy fatty acid <-> CO(2) + H2O + fatty aldehyde  (intracellular)

325. Cyanate aminohydrolase, EC 4.2.1.104
   H(+) + 2 CO(2) + NH4(+) <-> 3 H(+) + isocyanic acid + bicarbonate  (intracellular)
   Genes: MetaCyc_GJ7R_2720_MONOMER

326. MNXR20175_i, EC 6.3.4.14
   H(+) + a carboxylated-biotinylated [BCCP dimer] + ADP + phosphate <-> ATP + bicarbonate + a biotinylated [BCCP dimer]  (intracellular)
   Genes: MetaCyc_GJ7R_2311_MONOMER

327. MNXR6776_i, EC 4.1.1.31
   oxaloacetate + phosphate <-> bicarbonate + phosphoenolpyruvate  (intracellular)
   Genes: MetaCyc_GJ7R_409_MONOMER

328. MNXR61852_i, EC 6.4.1.2
   H(+) + ADP + phosphate + malonyl-CoA <-> acetyl-CoA(4-) + ATP + bicarbonate  (intracellular)
   Genes: MetaCyc_GJ7R_758_MONOMER or MetaCyc_GJ7R_1903_MONOMER

329. R07641, EC 6.3.4.16, 6.3.5.5
   2 H(+) + carbamoyl phosphate(2-) + 2 ADP + phosphate <-> NH4(+) + 2 ATP + bicarbonate  (intracellular)
   Genes: MetaCyc_GJ7R_1188_MONOMER or MetaCyc_GJ7R_1862_MONOMER

330. D-Amino-acid:oxygen oxidoreductase (deaminating), EC 1.4.3.2, 1.4.3.3
   H2O + dioxygen + a D-amino acid <-> NH4(+) + hydrogen peroxide + a 2-oxocarboxylate  (intracellular)
   Genes: MetaCyc_GJ7R_2734_MONOMER

331. MNXR62280_i, EC 1.4.3.4
   H2O + dioxygen + 5-MeOT <-> NH4(+) + hydrogen peroxide + 5-methoxyindoleacetaldehyde  (intracellular)
   Genes: MetaCyc_GJ7R_773_MONOMER or MetaCyc_GJ7R_1949_MONOMER

332. MNXR24226_i
   H(+) + NH4(+) <-> NH4(+)  (intracellular)

333. MNXR62931_i, EC 1.4.3.19
   H(+) + 2-iminoacetate + H2O <-> NH4(+) + glyoxylate  (intracellular)